EMBL GEMs Atlantibacter hermannii NBRC 105704: Folate Metabolism
Organism: Atlantibacter hermannii NBRC 105704
10 reactions and 10 genes.
The model file names no subsystems; reactions are grouped by the subsystem or pathway that their identifiers have in BiGG, VMH, KEGG or MetaCyc, so a group may be only a fragment of its pathway.

1. Glycolaldehyde dehydrogenase, EC 1.2.1.21
   Glycolaldehyde + H2O + NAD+ → Glycolate + 2 H+ + NADH  (cytosol)

2. Aminomethyltransferase, EC 2.1.2.10
   5-Formyltetrahydrofolate + H+ → H2O + 5,10-Methenyltetrahydrofolate  (cytosol)
   Genes: I6G45_RS02995

3. Methenyltetrahydrofolate cyclohydrolase, EC 3.5.4.9
   H2O + 5,10-Methenyltetrahydrofolate ⇌ 10-Formyltetrahydrofolate + H+  (cytosol)
   Genes: folD

4. Formyltetrahydrofolate deformylase, EC 3.5.1.10
   10-Formyltetrahydrofolate + H2O → Formate + H+ + 5,6,7,8-Tetrahydrofolate  (cytosol)
   Genes: purU

5. Glycine Cleavage System, EC 2.1.2.10
   Glycine + NAD+ + 5,6,7,8-Tetrahydrofolate → CO2 + 5,10-Methylenetetrahydrofolate + NADH + Ammonium  (cytosol)
   Genes: gcvT and gcvH and gcvP and lpdA

6. Methylenetetrahydrofolate dehydrogenase (NADP), EC 1.5.1.5
   5,10-Methylenetetrahydrofolate + NADP+ ⇌ 5,10-Methenyltetrahydrofolate + NADPH  (cytosol)
   Genes: folD

7. Tetrahydrofolate aminomethyltransferase, EC 2.1.2.10
   H2O + 5,10-Methenyltetrahydrofolate → 5-Formyltetrahydrofolate + H+  (cytosol)
   Genes: glyA

8. Methylenetetrahydrofolate dehydrogenase  NAD, EC 1.5.1.15
   5,10-Methylenetetrahydrofolate + NAD+ → 5,10-Methenyltetrahydrofolate + NADH  (cytosol)
   Genes: fabG

9. 5,10-methylenetetrahydrofolate reductase (NADH), EC 1.5.1.20
   2 H+ + 5,10-Methylenetetrahydrofolate + NADH → 5-Methyltetrahydrofolate + NAD+  (cytosol)
   Genes: metF

10. 5,10-methylenetetrahydrofolate reductase (NADH), EC 1.5.1.20
   H+ + 5,10-Methylenetetrahydrofolate + NADH → 5-Methyltetrahydrofolate + NAD+  (cytosol)
   Genes: metF

Genes: I6G45_RS02995, purU, gcvT, gcvH, gcvP, lpdA, folD, fabG, metF, glyA